Pathway: Base excision repair - Neorhizobium galegae bv. orientalis HAMBI 540
KEGG pathway ngg03410
Organism: Neorhizobium galegae bv. orientalis HAMBI 540 (Prokaryotes > Bacteria > Alphaproteobacteria > Neorhizobium)
Genes are placed on KEGG's reference pathway by orthology. The organism may not use every step.
Class: Genetic Information Processing > Replication and repair

## Genes
- RG540_CH32270: Endonuclease III [K10773; EC 3.2.2.-, 4.2.99.18]
- RG540_CH28710: Uracil-DNA glycosylase [K03648; EC 3.2.2.27]
- RG540_CH06060: A/G-specific adenine glycosylase [K03575; EC 3.2.2.31]
- RG540_CH01440: Putative 3-methyladenine DNA glycosylase [K03652; EC 3.2.2.21]
- RG540_CH45360: DNA-formamidopyrimidine glycosylase [K10563; EC 3.2.2.23, 4.2.99.18]
- RG540_CH35790: HhH-GPD family protein [K01247; EC 3.2.2.21]
- RG540_CH03300: DNA-3-methyladenine glycosylase I [K01246; EC 3.2.2.20]
- RG540_CH00760: G/U mismatch-specific DNA glycosylase [K03649; EC 3.2.2.28]
- RG540_CH09080: Phage SPO1 DNA polymerase-related protein [K21929; EC 3.2.2.27]
- RG540_CH33050: Phage SPO1 DNA polymerase-related protein [K21929; EC 3.2.2.27]
- RG540_PA08780: Exodeoxyribonuclease III [K01142; EC 3.1.11.2]
- RG540_CH14820: Exodeoxyribonuclease III [K01142; EC 3.1.11.2]
- RG540_CH37590: Exodeoxyribonuclease III Xth [K01142; EC 3.1.11.2]
- RG540_CH43200: DNA-directed DNA polymerase [K02335; EC 2.7.7.7]
- recJ (RG540_CH15450): Single-stranded-DNA-specific exonuclease RecJ [K07462; EC 3.1.-.-]
- RG540_CH21730: DNA ligase [K01972; EC 6.5.1.2]
